One subsystem of AGORA2 Escherichia coli KTE215, a genome-scale metabolic model of Escherichia coli KTE215, version 2.01: 12 reactions and 19 genes.

1. Alanine Racemase, EC 5.1.1.1
   L-alanine <-> D-alanine  (cytosol)
   Genes: 1181761.3.1455.peg or 1181761.3.4546.peg
   Rhea 20252; KEGG R00401; MetaNetX MNXR95693

2. D-alanine--D-alanine ligase (EC 6.3.2.4)
   2 D-alanine + ATP -> ADP + D-Alanyl-D-alanine + H+ + phosphate  (cytosol)
   MetaNetX MNXR614

3. D-Amino acid dehydrogenase, EC 1.4.99.1
   D-alanine + FAD + H2O -> FADH2 + Ammonium + Pyruvate  (cytosol)
   Genes: WP_001266908.1 or A175_RS16150
   MetaNetX MNXR82105

4. N-Acetyl-L-Aspartate Amidohydrolase, EC 3.5.1.15
   N-acetyl-L-aspartate(2-) + H2O -> Acetate + L-aspartate  (cytosol)
   Genes: A175_RS13735
   MetaNetX MNXR101806

5. Argininosuccinate Synthase, EC 6.3.4.5
   L-aspartate + ATP + L-citrulline -> AMP + N(omega)-(L-Arginino)succinate + H+ + Diphosphate  (cytosol)
   Genes: 1181761.3.3624_23.peg
   Rhea 10935; KEGG R01954; MetaNetX MNXR95949

6. Argininosuccinate Lyase, EC 4.3.2.1
   N(omega)-(L-Arginino)succinate <-> L-arginine + Fumarate  (cytosol)
   Genes: 1181761.3.1355_25.peg or 1181761.3.4451_26.peg
   Rhea 24023; KEGG R01086; MetaNetX MNXR95948

7. Asparagine Synthase (Glutamine-Hydrolysing), EC 6.3.5.4
   L-aspartate + ATP + L-glutamine + H2O -> AMP + L-asparagine + L-glutamate + H+ + Diphosphate  (cytosol)
   Genes: 1181761.3.791_11.peg
   Rhea 12231; KEGG R00578; MetaNetX MNXR96059

8. L Aspartate ammonia ligase ADP forming
   L-aspartate + ATP + Ammonium <-> ADP + L-asparagine + H+ + phosphate  (cytosol)
   Genes: A175_RS06910
   MetaNetX MNXR93660

9. L-Asparagine Amidohydrolase / Cyanoamino Acid Metabolism / Nitrogen Metabolism Ec:3.5.1.1 Ec:3.5.1.38
   L-asparagine + H2O -> L-aspartate + Ammonium  (cytosol)
   Genes: 1181761.3.1965_16.peg or 1181761.3.3253_15.peg
   MetaNetX MNXR81754

10. asparagine synthetase, EC 6.3.1.1
   L-aspartate + ATP + Ammonium -> AMP + L-asparagine + H+ + Diphosphate  (cytosol)
   Genes: 1181761.3.4218.peg
   MetaNetX MNXR81756

11. L-aspartase, EC 4.3.1.1
   L-aspartate -> Fumarate + Ammonium  (cytosol)
   Genes: A175_RS01050 or WP_000069437.1
   Rhea 16604; KEGG R00490; MetaNetX MNXR96099

12. Aspartate Transaminase, EC 2.6.1.1
   2-Oxoglutarate + L-aspartate <-> L-glutamate + Oxaloacetate  (cytosol)
   Genes: 1181761.3.1049.peg or 1181761.3.110.peg or 1181761.3.1144.peg or 1181761.3.33.peg
   Rhea 21827; KEGG R00355; MetaNetX MNXR96079

Subsystem: Alanine and aspartate metabolism